Published model iNJ661: Citric Acid Cycle
Organism: Mycobacterium tuberculosis H37Rv
14 reactions and 23 genes.
The model file names no subsystems; reactions are grouped by the subsystem or pathway that their identifiers have in BiGG, VMH, KEGG or MetaCyc, so a group may be only a fragment of its pathway.

- Coenzyme A + S-Succinyldihydrolipoamide -> Dihydrolipoamide + Succinyl-CoA in the cytosol. oxoglutarate dehydrogenase (dihydrolipoamide S-succinyltransferase) (EC 2.3.1.61), encoded by dlaT [Rv2215].
- ATP + Coenzyme A + Succinate <-> ADP + Phosphate + Succinyl-CoA in the cytosol. succinyl-CoA synthetase (ADP-forming) (EC 6.2.1.5), encoded by sucC [Rv0951] and sucD [Rv0952].
- Citrate <-> Isocitrate in the cytosol. aconitase (EC 4.2.1.3), encoded by acn [Rv1475c].
- Isocitrate + Nicotinamide adenine dinucleotide phosphate -> 2-Oxoglutarate + CO2 + Nicotinamide adenine dinucleotide phosphate - reduced in the cytosol. isocitrate dehydrogenase (NADP), encoded by icd1 [Rv3339c] or icd2 [Rv0066c].
- 2-Oxoglutarate + H+ -> CO2 + Succinic semialdehyde in the cytosol. 2-oxoglutarate decarboxylase (EC 4.1.1.71), encoded by Rv1248c.
- Citrate -> Acetate + Oxaloacetate in the cytosol. Citrate lyase (EC 4.1.3.6), no gene assigned. Closed in the default model.
- Acetyl-CoA + H2O + Oxaloacetate -> Citrate + Coenzyme A + H+ in the cytosol. citrate synthase (EC 2.3.3.1, 2.3.3.16, 2.3.3.3), encoded by citA [Rv0889c] or prpC [Rv1131] or gltA2 [Rv0896].
- L-Malate + Nicotinamide adenine dinucleotide <-> H+ + Nicotinamide adenine dinucleotide - reduced + Oxaloacetate in the cytosol. malate dehydrogenase (EC 1.1.1.299, 1.1.1.37), encoded by mdh [Rv1240].
- ATP + Oxaloacetate <-> ADP + CO2 + Phosphoenolpyruvate in the cytosol. phosphoenolpyruvate carboxykinase, encoded by pckA [Rv0211].
- Flavin adenine dinucleotide reduced + Fumarate -> Flavin adenine dinucleotide oxidized + Succinate in the cytosol. fumarate reductase (EC 1.3.5.1), encoded by frdD [Rv1555] and frdA [Rv1552] and frdB [Rv1553] and frdC [Rv1554].
- Flavin adenine dinucleotide oxidized + Succinate -> Flavin adenine dinucleotide reduced + Fumarate in the cytosol. succinate dehydrogenase, encoded by (sdhB [Rv3319] and sdhD [Rv3317] and sdhC [Rv3316] and sdhA [Rv3318]) or (Rv0248c and sdhD [Rv3317] and sdhC [Rv3316] and sdhA [Rv3318]) or (sdhD [Rv3317] and sdhC [Rv3316] and Rv0247c and sdhA [Rv3318]).
- Fumarate + Menaquinol 8 -> Menaquinone 8 + Succinate in the cytosol. fumarate reductase, encoded by (sdhB [Rv3319] and sdhD [Rv3317] and sdhC [Rv3316] and sdhA [Rv3318]) or (Rv0248c and sdhD [Rv3317] and sdhC [Rv3316] and sdhA [Rv3318]) or (sdhD [Rv3317] and sdhC [Rv3316] and Rv0247c and sdhA [Rv3318]).
- 2-Demethylmenaquinol 8 + Fumarate -> 2-Demethylmenaquinone 8 + Succinate in the cytosol. fumarate reductase (EC 1.3.99.1), encoded by (sdhB [Rv3319] and sdhD [Rv3317] and sdhC [Rv3316] and sdhA [Rv3318]) or (Rv0248c and sdhD [Rv3317] and sdhC [Rv3316] and sdhA [Rv3318]) or (sdhD [Rv3317] and sdhC [Rv3316] and Rv0247c and sdhA [Rv3318]).
- Fumarate + H2O <-> L-Malate in the cytosol. fumarase (EC 4.2.1.2), encoded by fum [Rv1098c].

Genes: acn, dlaT, citA, prpC, gltA2, frdD, frdA, frdB, frdC, sdhB, sdhD, sdhC, sdhA, Rv0248c, Rv0247c, fum, icd1, icd2, mdh, Rv1248c, pckA, sucC, sucD